Valine, leucine and isoleucine degradation in an organism or community that the file does not name
Subsystem of SRR9222101.asm1 (Gibbons-Lab/2021_microbiome_course_data), a genome-scale metabolic model of an organism or community that the file does not name. It holds 9 reactions and 6 genes.
The model file names no subsystems; reactions are grouped by the subsystem or pathway that their identifiers have in BiGG, VMH, KEGG or MetaCyc, so a group may be only a fragment of its pathway.

- 2-Methylprop-2-enoyl-CoA + H2O → (S)-3-Hydroxyisobutyryl-CoA in the cytosol. 3-hydroxyacyl-CoA dehydratase (3-hydroxyisobutyryl-CoA) (mitochondria) (EC 4.2.1.17), encoded by k141_9_31.
- Trans-2-Methylbut-2-enoyl-CoA + H2O → (S)-3-Hydroxy-2-methylbutyryl-CoA in the cytosol. 2 Methylprop 2 enoyl CoA  2 Methylbut 2 enoyl CoA (EC 4.2.1.17), encoded by k141_9_31.
- (S)-3-Hydroxy-2-methylbutyryl-CoA + NAD+ ⇌ 2-Methyl-3-acetoacetyl-CoA + H+ + NADH in the cytosol. 3 hydroxyacyl CoA dehydrogenase  2 Methylacetoacetyl CoA (EC 1.1.1.178, 1.1.1.35), encoded by k141_13_7 or k141_9_32.
- 2-Methyl-3-acetoacetyl-CoA + CoA → Acetyl-CoA + Propanoyl-CoA in the cytosol. 2-Methylacetyl-CoA thiolase (EC 2.3.1.16, 2.3.1.9), encoded by k141_9_36.
- 3-Methylbut-2-enoyl-CoA + ATP + Bicarbonate → 3-Methylglutaconyl-CoA + ADP + H+ + Phosphate in the cytosol. Methylcrotonoyl-CoA carboxylase (EC 6.4.1.4), encoded by k141_13_14.
- 3-Methylglutaconyl-CoA + H2O ⇌ Hydroxymethylglutaryl CoA in the cytosol. Methylglutaconyl-CoA hydratase (EC 4.2.1.18), no gene assigned.
- 4-Methyl-2-oxopentanoate + CoA + NAD+ ⇌ CO2 + Isovaleryl-CoA + NADH in the cytosol. 2-oxoisovalerate dehydrogenase (acylating; 4-methyl-2-oxopentaoate) (EC 1.2.1.25), encoded by k141_18_22.
- 3-Methyl-2-oxobutanoate + CoA + NAD+ → CO2 + Isobutyryl-CoA + NADH in the cytosol. 2-oxoisovalerate dehydrogenase (acylating; 3-methyl-2-oxobutanoate) (EC 1.2.1.25), encoded by k141_18_22.
- (S)-3-Methyl-2-oxopentanoate + CoA + NAD+ → 2-Methylbutanoyl-CoA + CO2 + NADH in the cytosol. 2-oxoisovalerate dehydrogenase (acylating; 3-methyl-2-oxopentanoate) (EC 1.2.1.25), encoded by k141_18_22.

Genes: k141_9_31, k141_13_7, k141_9_32, k141_9_36, k141_13_14, k141_18_22